One subsystem of NT5019 (franciscozorrilla/melanie_screen_GEMs), a genome-scale metabolic model of an organism or community that the file does not name: 5 reactions and 2 genes.
The model file names no subsystems; reactions are grouped by the subsystem or pathway that their identifiers have in BiGG, VMH, KEGG or MetaCyc, so a group may be only a fragment of its pathway.

1. 3  nucleotidase  3  AMP, EC 3.1.3.6
   H2O + 3'-AMP -> Adenosine + Phosphate  (cytosol)
   Genes: NZ_CP085932_1_1953

2. 3  nucleotidase  3  UMP, EC 3.1.3.6
   H2O + 3'-UMP -> Phosphate + Uridine  (cytosol)
   Genes: NZ_CP085932_1_1953

3. 3  nucleotidase  3  cMP, EC 3.1.3.6
   H2O + 3'-cmp -> Cytidine + Phosphate  (cytosol)
   Genes: NZ_CP085932_1_1953

4. 3  nucleotidase  guanosine 3  phosphate, EC 3.1.3.6
   H2O + 3'-GMP -> Guanosine + Phosphate  (cytosol)
   Genes: NZ_CP085932_1_1953

5. Deoxycytidine kinase, EC 2.7.1.145, 2.7.1.213, 2.7.1.74
   ATP + Deoxycytidine -> ADP + DCMP + H+  (cytosol)
   Genes: NZ_CP085932_1_2384

Genes: NZ_CP085932_1_1953, NZ_CP085932_1_2384

Subsystem: Nucleotides and nucleic acids